ecoli_k12 (kshitijtandon/fisabio-gapseq-workshop): 1,4-dichlorobenzene degradation
Organism: an organism or community that the file does not name
17 reactions and 10 genes.

1. 4-Carboxymethylenebut-2-en-4-olide lactonohydrolase (rxn02747_c0), EC 3.1.1.45
   H2O + 4-Carboxymethylenebut-2-en-4-olide => H+ + Maleylacetate  (cytosol)
   Genes: YP_026268.1
   KEGG R03893; MetaNetX MNXR108508

2. 3-oxoadipate:NAD+ oxidoreductase (rxn02141_c0), EC 1.3.1.32
   H+ + NADH + Maleylacetate => NAD + 3-Oxoadipate  (cytosol)
   Genes: NP_414846.1 or NP_415816.1 or NP_415903.4 or NP_415933.1 or NP_415961.1 or NP_416042.2 or NP_417147.1 or NP_418045.4
   KEGG R02988; MetaNetX MNXR107871

3. 3-oxoadipate:NADP+ oxidoreductase (rxn02142_c0), EC 1.3.1.32
   H+ + NADPH + Maleylacetate => NADP + 3-Oxoadipate  (cytosol)
   Genes: NP_414846.1 or NP_415816.1 or NP_415903.4 or NP_415933.1 or NP_415961.1 or NP_416042.2 or NP_417147.1 or NP_418045.4
   KEGG R02989; MetaNetX MNXR107872

4. 5-fluoromuconolactone lactonohydrolase (rxn07908_c0), EC 3.1.1.45
   H2O + 5-Fluoromuconolactone <=> 2 H+ + Maleylacetate + F-  (cytosol)
   Genes: YP_026268.1
   KEGG R08120; MetaNetX MNXR111699

5. 4-fluoromuconolactone lactonohydrolase (rxn07909_c0), EC 3.1.1.45
   H2O + 4-Fluoromuconolactone <=> 2 H+ + Maleylacetate + F-  (cytosol)
   Genes: YP_026268.1
   KEGG R08121; MetaNetX MNXR111700

6. Protoanemonin lactonohydrolase (rxn03800_c0), EC 3.1.1.45
   H2O + Protoanemonin => H+ + cis-Acetylacrylate  (cytosol)
   Genes: YP_026268.1
   KEGG R05510; MetaNetX MNXR109646

7. rxn03801 (rxn03801_c0), EC 3.1.1.45
   H2O + cis-2-Chlorodienelactone => H+ + 2-Chloromaleylacetate  (cytosol)
   Genes: YP_026268.1
   KEGG R05511; MetaNetX MNXR109647

8. cis-1,2-dihydrobenzene-1,2-diol:NAD+ oxidoreductase (rxn04647_c0), EC 1.3.1.19
   NAD + 3,4,6-Trichloro-cis-1,2-dihydroxycyclohexa-3,5-diene => H+ + NADH + 3,4,6-Trichlorocatechol  (cytosol)
   Genes: NP_417036.1
   KEGG R06832; MetaNetX MNXR110577

9. 4-carboxymethylenebut-2-en-4-olide lactonohydrolase (rxn04650_c0), EC 3.1.1.45
   H2O + 2,5-Dichloro-carboxymethylenebut-2-en-4-olide => H+ + 2,5-Dichloro-4-oxohex-2-enedioate  (cytosol)
   Genes: YP_026268.1
   KEGG R06835; MetaNetX MNXR110580

10. 4-carboxymethylenebut-2-en-4-olide lactonohydrolase (rxn04653_c0), EC 3.1.1.45
   H2O + trans-4-Carboxymethylenebut-2-en-4-olide => H+ + Maleylacetate  (cytosol)
   Genes: YP_026268.1
   KEGG R06838; MetaNetX MNXR110582

11. cis-1,2-dihydrobenzene-1,2-diol:NAD+ oxidoreductase (rxn04672_c0), EC 1.3.1.19
   NAD + 3-Chloro-cis-1,2-dihydroxycyclohexa-3,5-diene <=> H+ + NADH + 3-Chlorocatechol  (cytosol)
   Genes: NP_417036.1
   KEGG R06857; MetaNetX MNXR110596

12. 2,3,5-trichlorodienelactone lactonohydrolase (rxn15998_c0), EC 3.1.1.45
   H2O + 2,3,5-Trichlorodienelactone => H+ + 2,3,5-Trichloromaleylacetate  (cytosol)
   Genes: YP_026268.1

13. dienelactone hydrolase (rxn16082_c0), EC 3.1.1.45
   H2O + 3-Chloro-2-methyldienelactone => H+ + 3-Chloro-2-methylmaleylacetate  (cytosol)
   Genes: YP_026268.1

14. dienelactone hydrolase (rxn16084_c0), EC 3.1.1.45
   H2O + 2-Chloro-5-methyl-cis-dienelactone => H+ + 2-Chloro-5-methylmaleylacetate  (cytosol)
   Genes: YP_026268.1

15. maleylacetate reductase (rxn16086_c0), EC 1.3.1.32
   H+ + NADH + 5-Methylmaleylacetate => NAD + 2-Methyl-3-oxoadipate  (cytosol)
   Genes: NP_414846.1 or NP_415816.1 or NP_415903.4 or NP_415933.1 or NP_415961.1 or NP_416042.2 or NP_417147.1 or NP_418045.4

16. RXN-9854 (rxn25894_c0), EC 1.3.1.119
   NAD + (1R,2S)-3,5-dichlorocyclohexa-3,5-diene-1,2-diol => H+ + NADH + 3,5-Dichlorocatechol  (cytosol)
   Genes: NP_417036.1

17. RXN-9879 (rxn25907_c0), EC 1.3.1.119
   NAD + (1R,2S)-3,4-dichlorocyclohexa-3,5-diene-1,2-diol => H+ + NADH + 3,4-dichlorocatechol  (cytosol)
   Genes: NP_417036.1